Cardiolipin Biosynthesis CL(i-12:0/14:0/a-15:0/a-17:0) (SMP0231080)

Organism: Homo sapiens
Category: Metabolite Pathway / Metabolic

Description
Cardiolipin (CL) is an important component of the inner mitochondrial membrane where it constitutes about 20% of the total lipid composition. It is essential for the optimal function of numerous enzymes that are involved in mitochondrial energy metabolism (Wikipedia). Cardiolipin biosynthesis occurs mainly in the mitochondria, but there also exists an alternative synthesis route for CDP-diacylglycerol that takes place in the endoplasmic reticulum. This second route may supplement this pathway. All membrane-localized enzymes are coloured dark green in the image. First, dihydroxyacetone phosphate (or glycerone phosphate) from glycolysis is used by the cytosolic enzyme glycerol-3-phosphate dehydrogenase [NAD(+)] to synthesize sn-glycerol 3-phosphate. Second, the mitochondrial outer membrane enzyme glycerol-3-phosphate acyltransferase esterifies an acyl-group to the sn-1 position of sn-glycerol 3-phosphate to form 1-acyl-sn-glycerol 3-phosphate (lysophosphatidic acid or LPA). Third, the enzyme 1-acyl-sn-glycerol-3-phosphate acyltransferase converts LPA into phosphatidic acid (PA or 1,2-diacyl-sn-glycerol 3-phosphate) by esterifying an acyl-group to the sn-2 position of the glycerol backbone. PA is then transferred to the inner mitochondrial membrane to continue cardiolipin synthesis. Fourth, magnesium-dependent phosphatidate cytidylyltransferase catalyzes the conversion of PA into CDP-diacylglycerol. Fifth, CDP-diacylglycerol--glycerol-3-phosphate 3-phosphatidyltransferase synthesizes phosphatidylglycerophosphate (PGP). Sixth, phosphatidylglycerophosphatase and protein-tyrosine phosphatase dephosphorylates PGP to form phosphatidylglycerol (PG). Last, cardiolipin synthase catalyzes the synthesis of cardiolipin by transferring a phosphatidyl group from a second CDP-diacylglycerol to PG. It requires a divalent metal cation cofactor.

Reactions among these elements
1. Dihydroxyacetone phosphate + NADH => Glycerol 3-phosphate + NAD; catalysed by Glycerol-3-phosphate dehydrogenase [NAD(+)], cytoplasmic (GPD1)
2. Isododecanoyl-CoA + Glycerol 3-phosphate => Coenzyme A + LysoPA(i-12:0/0:0); catalysed by Glycerol-3-phosphate acyltransferase (GPAM)

Proteins
Glycerol-3-phosphate dehydrogenase [NAD(+)], cytoplasmic (GPD1, P21695); 1-Acyl-sn-glycerol-3-phosphate acyltransferase epsilon (AGPAT5, Q9NUQ2); Phosphatidate cytidylyltransferase 2 (CDS2, O95674); CDP-diacylglycerol--glycerol-3-phosphate 3-phosphatidyltransferase, mitochondrial (PGS1, Q32NB8); Phosphatidylglycerophosphatase and protein-tyrosine phosphatase 1 (PTPMT1, Q8WUK0); Cardiolipin synthase (CRLS1, Q9UJA2); Glycerol-3-phosphate acyltransferase

Genes in the diagram
GPAM

Metabolites
CDP-DG(a-15:0/a-17:0); Coenzyme A; Cytidine monophosphate; Cytidine triphosphate; Dihydroxyacetone phosphate; Glycerol 3-phosphate; Hydrogen Ion; Isododecanoyl-CoA; LysoPA(i-12:0/0:0); NAD; NADH; PG(16:0/16:0); Phosphate; Pyrophosphate; Tetradecanoyl-CoA ; Water

References
PMID 16678169, PMID 21173190, PMID 22409430, PMID 18238778, PMID 16460752, PMID 24549054, PMID 7772607, PMID 14702039, PMID 17974005